One subsystem of EColiCore2 (ECC2) (SysBioChalmers/GEM2CB_model), a genome-scale metabolic model of an organism or community that the file does not name: 6 reactions.
The model file names no subsystems; reactions are grouped by the subsystem or pathway that their identifiers have in BiGG, VMH, KEGG or MetaCyc, so a group may be only a fragment of its pathway.

1. Sulfate adenyltransferase, EC 2.7.7.4
   ATP + GTP + H2O + Sulfate → Adenosine5#-phosphosulfate + GDP + Phosphate + Diphosphate  (cytosol)

2. Adenylyl-sulfate kinase, EC 2.7.1.25
   Adenosine5#-phosphosulfate + ATP → ADP + H+ + 3#-Phosphoadenylylsulfate  (cytosol)

3. Phosphoadenylyl-sulfate reductase (glutaredoxin), EC 1.8.4.8
   glutaredoxin(reduced) + 3#-Phosphoadenylylsulfate → glutaredoxin(oxidized) + 2 H+ + Adenosine3#,5#-bisphosphate + Sulfite  (cytosol)

4. 3',5'-bisphosphate nucleotidase, EC 3.1.3.7, 3.1.3.97
   H2O + Adenosine3#,5#-bisphosphate → AMP + Phosphate  (cytosol)

5. Serine O-acetyltransferase, EC 2.3.1.30
   Acetyl-CoA + L-Serine ⇌ O-Acetyl-L-serine + CoenzymeA  (cytosol)

6. Cysteine synthase, EC 2.5.1.47, 2.5.1.65
   O-Acetyl-L-serine + Hydrogensulfide → Acetate + L-Cysteine + H+  (cytosol)

Subsystem: Cysteine Metabolism